Selenocompound metabolism in Streptococcus pneumoniae SPN034183
Subsystem of Path2Models BMID000000142343, a genome-scale metabolic model of Streptococcus pneumoniae SPN034183. It holds 7 reactions and 6 genes.
The model assigns no subsystems; reactions are grouped by the KEGG pathway of their KEGG reaction, so a group may be only a fragment of its pathway. Arrows are two-way because the pipeline did not curate directions.

1. Hydrogen selenide:NADP+ oxidoreductase, EC 1.8.1.2, 1.8.1.9
   2 H(+) + 3 H2O + 3 NADP(+) + hydrogen selenide <-> 5 H(+) + selenous acid + 3 NADPH  (intracellular)
   Genes: SPN034183_12800 or SPN034183_13710
   KEGG R03596

2. Selenomethionine:tRNAMet ligase (AMP-forming), EC 6.1.1.10
   diphosphate(3-) + AMP + Sem-tRNA(Met) <-> L-selenomethionine + ATP + tRNA(Met)  (intracellular)
   Genes: SPN034183_07140
   KEGG R04773

3. 5-methyltetrahydropteroyltri-L-glutamate:L-selenohomocysteine Se-methyltransferase, EC 2.1.1.13, 2.1.1.14
   5 H(+) + L-selenomethionine + tetrahydropteroyltri-L-glutamate(4-) <-> 5 H(+) + selenohomocysteine + 5-methyltetrahydropteroyltri-L-glutamate(4-)  (intracellular)
   Genes: SPN034183_05400
   KEGG R09365

4. Selenocystathionine L-homocysteine-lyase (deaminating), EC 4.4.1.8
   2 H(+) + NH4(+) + pyruvate + selenohomocysteine <-> 2 H(+) + L-selenocystathionine + H2O  (intracellular)
   Genes: SPN034183_13350
   KEGG R04941

5. L-selenocysteine selenide-lyase (L-alanine-forming), EC 4.4.1.16
   H(+) + L-alanine zwitterion + an oxidized electron acceptor + hydrogen selenide <-> AH2 + L-selenocysteine zwitterion  (intracellular)
   Genes: SPN034183_07790
   KEGG R03599

6. Se-methyl-L-selenocysteine methaneselenol-lyase (deaminating; pyruvate-forming), EC 4.4.1.16
   H2O + Se-methyl-L-selenocysteine zwitterion <-> NH4(+) + pyruvate + methylselenol  (intracellular)
   Genes: SPN034183_07790
   KEGG R09366

7. methaneselenol:NADP+ oxidoreductase, EC 1.8.1.9
   2 H2O + 2 NADP(+) + methylselenol <-> 2 H(+) + Methylselenic acid + 2 NADPH  (intracellular)
   Genes: SPN034183_12800 or SPN034183_13710
   KEGG R09372

Genes: SPN034183_12800, SPN034183_13710, SPN034183_07140, SPN034183_07790, SPN034183_13350, SPN034183_05400